Path2Models BMID000000142445: One carbon pool by folate
Organism: Candidatus Moranella endobia PCVAL
1 reaction and 1 gene.
The model assigns no subsystems; reactions are grouped by the KEGG pathway of their KEGG reaction, so a group may be only a fragment of its pathway. Arrows are two-way because the pipeline did not curate directions.

1. 10-Formyltetrahydrofolate:L-methionyl-tRNA N-formyltransferase, EC 2.1.2.9
   (6S)-5,6,7,8-tetrahydrofolate + N-formylmethionyl-tRNA(fMet) ⇌ 10-formyltetrahydrofolate(2-) + Met-tRNA(Met)  (intracellular)
   Genes: MPC_184